Cell wall biosynthesis in Streptococcus agalactiae GB00975
Subsystem of AGORA2 Streptococcus agalactiae GB00975, a genome-scale metabolic model of Streptococcus agalactiae GB00975, version 2.01. It holds 60 reactions and 33 genes.

reaction | equation | compartment | EC | gene rule | PMID
R07384 | CMP + 2 H+ + Plasmenylethanolamine ⇌ 1-Alkenyl-2-acylglycerol + CDP-ethanolamine(1-) | cytosol | - | SAG0374_RS112325 or mraY [WP_000480020.1] | -
CDP-glycerol polyglycerophosphate glycerophosphotransferase | N-Acetyl-beta-D-mannosaminyl-1,4-N-acetyl-D- glucosaminyldiphosphoundecaprenol + 45 CDPglycerol ⇌ 45 CMP + 45 H+ + Prenol-45n teichoic acid | cytosol | - | - | -
D-alanine-polyphosphoribitol ligase | 45 D-alanine + 45 ATP + Prenol-45n teichoic acid → 45 AMP + 45 H2O + 45 Diphosphate + Prenol-45n teichoic acid-alanine substituted | cytosol | - | (dltC [WP_000351975.1] or SAG0374_RS117435) and SAG0374_RS117425 and SAG0374_RS117440 and SAG0374_RS117430 | -
Teichoic acid D-alanine substituted export | Peptidoglycan polymer (n-1 subunits) + Prenol-45n teichoic acid-alanine substituted ⇌ glycerol teichoic acid (n=45), linked, D-ala substituted + Undecaprenyl phosphate | cytosol | - | - | -
UDP-N-acetylglucosamine:undecaprenylphosphate N-acetylglucosamine -1-phosphate transferase | UDP-N-acetyl-alpha-D-glucosamine(2-) + Undecaprenyl phosphate → UMP + Undecaprenyl diphospho N-acetyl-glucosamine | cytosol | 2.7.8.33 | SAG0374_RS114250 | -
Minor teichoic acid synthesis (n=30) | H2O + 30 UDP-N-acetyl-D-galactosamine(2-) + 30 UDPglucose ⇌ minor teichoic acid (acetylgalactosamine glucose phosphate, n=30) + 30 UDP + 30 UMP | cytosol | - | - | -
phospho-N-acetylmuramoyl-pentapeptide-transferase (gamma-glutamate) | UDP-N-acetylmuramoyl-L-alanyl-gamma-D-glutamyl-L-lysyl-D-alanyl-D-alanine + Undecaprenyl phosphate → Undecaprenyl-diphospho-N-acetylmuramoyl-L-alanyl-gamma-D-glutamyl-L-lysyl-D-alanyl-D-alanine + UMP | cytosol | 2.7.8.13 | SAG0374_RS112325 or mraY [WP_000480020.1] | -
UDP-N-acetylglucosamine-N-acetylmuramyl-(pentapeptide)pyrophosphoryl-undecaprenol N-acetylglucosamine transferase | Undecaprenyl-diphospho-N-acetylmuramoyl-L-alanyl-gamma-D-glutamyl-L-lysyl-D-alanyl-D-alanine + UDP-N-acetyl-alpha-D-glucosamine(2-) → H+ + Undecaprenyl-diphospho-N-acetylmuramoyl-(N-acetylglucosamine)-L-alanyl-gamma-D-glutamyl-L-lysyl-D-alanyl-D-alanine + UDP | cytosol | 2.4.1.227 | QOR44_RS02635 [WP_000516700.1] or SAG0374_RS113200 | -
glutamine synthetase (uaaGgla) | ATP + Ammonium + Undecaprenyl-diphospho-N-acetylmuramoyl-(N-acetylglucosamine)-L-alanyl-gamma-D-glutamyl-L-lysyl-D-alanyl-D-alanine → ADP + H+ + phosphate + Undecaprenyl-diphospho-N-acetylmuramoyl-(N-acetylglucosamine)-L-alanyl-D-isoglutaminyl-L-lysyl-D-alanyl-D-alanine | cytosol | 6.3.1.2 | SAG0374_RS117560 | -
phospho-N-acetylmuramoyl-pentapeptide-transferase (meso-2,6-diaminopimelate) | Undecaprenyl phosphate + UDP-N-acetylmuramoyl-L-alanyl-D-glutamyl-meso-2,6-diaminopimeloyl-D-alanyl-D-alanine → Undecaprenyl-diphospho-N-acetylmuramoyl-L-alanyl-D-glutamyl-meso-2,6-diaminopimeloyl-D-alanyl-D-alanine + UMP | cytosol | 2.7.8.13 | SAG0374_RS112325 or mraY [WP_000480020.1] | -
UDP-N-acetylglucosamine-N-acetylmuramyl-(pentapeptide)pyrophosphoryl-undecaprenol N-acetylglucosamine transferase | UDP-N-acetyl-alpha-D-glucosamine(2-) + Undecaprenyl-diphospho-N-acetylmuramoyl-L-alanyl-D-glutamyl-meso-2,6-diaminopimeloyl-D-alanyl-D-alanine → H+ + Undecaprenyl-diphospho-N-acetylmuramoyl-(N-acetylglucosamine)-L-ala-D-glu-meso-2,6-diaminopimeloyl-D-ala-D-ala + UDP | cytosol | 2.4.1.227 | QOR44_RS02635 [WP_000516700.1] or SAG0374_RS113200 | -
glutamine synthetase (uaagmda) | ATP + Ammonium + Undecaprenyl-diphospho-N-acetylmuramoyl-(N-acetylglucosamine)-L-ala-D-glu-meso-2,6-diaminopimeloyl-D-ala-D-ala → ADP + H+ + phosphate + Undecaprenyl-diphospho-N-acetylmuramoyl-(N-acetylglucosamine)-L-alanyl-D-glutaminyl-meso-2,6-diaminopimeloyl-D-alanyl-D-alanine | cytosol | 6.3.1.2 | SAG0374_RS117560 | -
Peptidoglycan subunit synthesis | Peptidoglycan polymer (n-1 subunits) + H+ + Undecaprenyl-diphospho-N-acetylmuramoyl-(N-acetylglucosamine)-L-ala-D-glu-meso-2,6-diaminopimeloyl-D-ala-D-ala → Peptidoglycan polymer (n subunits) + CO2 + Undecaprenyl diphosphate | cytosol | - | SAG0374_RS112375 or SAG0374_RS114725 or SAG0374_RS114690 | -
undecaprenyl-diphosphatase | H2O + Undecaprenyl diphosphate → H+ + phosphate + Undecaprenyl phosphate | cytosol | 3.6.1.27 | SAG0374_RS114260 or WP_000905327.1 | -
Teichoic acid glucose substituted export | Peptidoglycan polymer (n-1 subunits) + Prenol-45n teichoic acid-glucose substituted ⇌ glycerol teichoic acid (n=45), linked, glucose substituted + Undecaprenyl phosphate | cytosol | - | - | -
Teichoic acid unsubstituted export | Peptidoglycan polymer (n-1 subunits) + Prenol-45n teichoic acid ⇌ glycerol teichoic acid (n=45), linked, unsubstituted + Undecaprenyl phosphate | cytosol | - | - | -
Polyglycerol-phosphate alpha-glucosyltransferase | Prenol-45n teichoic acid + 45 UDPglucose ⇌ 45 H+ + Prenol-45n teichoic acid-glucose substituted + 45 UDP | cytosol | - | - | -
Ethanolamine ammonia-lyase | Ethanolamine → Acetaldehyde + Ammonium | cytosol | 4.3.1.7 | SAG0374_RS115865 or WP_000572889.1 | -
glucosamine-1-phosphate N-acetyltransferase | Acetyl-CoA + D-Glucosamine 1-phosphate → N-Acetyl-D-glucosamine 1-phosphate + CoA + H+ | cytosol | 2.3.1.157 | 1154965.3.1085_5_4.peg | -
glutamine synthetase (uaaAgld) | ATP + Ammonium + Undecaprenyl-diphospho-N-acetylmuramoyl-(N-acetylglucosamine)-L-alanyl-D-glutamyl-L-lysyl-D-alanyl-D-alanine → ADP + H+ + phosphate + Undecaprenyl-diphospho-N-acetylmuramoyl-(N-acetylglucosamine)-L-alanyl-D-glutaminyl-L-lysyl-D-alanyl-D-alanine | cytosol | 6.3.1.2 | SAG0374_RS117560 | -
Hexadecanoyl(palmitoyl)-glycerol-3-phosphate O-acyltransferase | Glycerol 3-phosphate + fa6coa,Iso-C16:0 CoA Isohexadecanoyl-CoA ⇌ 1-hexadecanoyl-sn-glycerol 3-phosphate + CoA | cytosol | - | WP_001021319.1 or (SAG0374_RS114950 and SAG0374_RS115730) | -
isoheptadecanoyl-UDP-glucosyltransferase (monoglucosyl) | 1,2-Diisoheptadecanoyl-sn-glycerol + UDPglucose ⇌ H+ + Monoglucosyl-1,2 diisoheptadecanoylglycerol + UDP | cytosol | - | - | -
isoheptadecanoyl-UDP-glucosyltransferase (diglucosyl) | Monoglucosyl-1,2 diisoheptadecanoylglycerol + UDPglucose ⇌ Diglucosyl-1,2 diisoheptadecanoylglycerol + H+ + UDP | cytosol | - | - | -
isoheptadecanoyl-lipoteichoic acid synthesis (n=24), linked, unsubstituted | 24 CDPglycerol + Diglucosyl-1,2 diisoheptadecanoylglycerol ⇌ 24 CMP + 24 H+ + Isoheptadecanoyllipoteichoic acid (n=24), linked, unsubstituted | cytosol | 2.7.8.12 | - | -
Isoheptadecanoyl-lipoteichoic acid synthesis n=24 linked glucose substituted | Isoheptadecanoyllipoteichoic acid (n=24), linked, unsubstituted + 24 UDPglucose ⇌ 24 H+ + Isoheptadecanoyllipoteichoic acid (n=24), linked, glucose substituted + 24 UDP | cytosol | - | - | -
Isoheptadecanoyl-lipoteichoic acid synthesis n=24 unlinked D-alanine substituted | 24 D-alanine + 24 ATP + Isoheptadecanoyllipoteichoic acid (n=24), linked, unsubstituted → 24 AMP + 24 H2O + Isoheptadecanoyllipoteichoic acid (n=24), linked, D-alanine substituted + 24 Diphosphate | cytosol | - | SAG0374_RS117440 | -
isoheptadecanoyl-lipoteichoic acid synthesis (n=24), linked, N-acetylglucosamine substituted | Isoheptadecanoyllipoteichoic acid (n=24), linked, unsubstituted + 24 UDP-N-acetyl-alpha-D-glucosamine(2-) ⇌ 24 H+ + Isoheptadecanoyllipoteichoic acid (n=24), linked, N-acetyl-D-glucosamine + 24 UDP | cytosol | 2.7.8.- | SAG0374_RS114250 | -
phosphoglucosamine mutase | D-Glucosamine 1-phosphate ⇌ D-Glucosamine 6-phosphate | cytosol | 5.4.2.10 | 1154965.3.610_3.peg | -
Stearoyl-glycerol-3-phosphate O-acyltransferase | Glycerol 3-phosphate + Stearoyl-CoA (n-C18:0CoA) → 1-octadecanoyl-sn-glycerol 3-phosphate + CoA | cytosol | - | WP_001021319.1 or (SAG0374_RS114950 and SAG0374_RS115730) | -
Stearoyl-UDP-glucosyltransferase monoglucosyl | 1,2-Diacyl-sn-glycerol (dioctadecanoyl, n-C18:0) + UDPglucose → H+ + Monoglucosyl-1,2 distearoylglycerol + UDP | cytosol | - | - | -
Stearoyl-UDP-glucosyltransferase diglucosyl | Monoglucosyl-1,2 distearoylglycerol + UDPglucose → Diglucosyl-1,2 distearoylglycerol + H+ + UDP | cytosol | - | - | -
stearoyl-lipoteichoic acid synthesis (n=24), linked, unsubstituted | 24 CDPglycerol + Diglucosyl-1,2 distearoylglycerol ⇌ 24 CMP + 24 H+ + Stearoyllipoteichoic acid (n=24), linked, unsubstituted | cytosol | 2.7.8.12 | - | -
Stearoyl-lipoteichoic acsd synthesis n=24 linked glucose substituted | Stearoyllipoteichoic acid (n=24), linked, unsubstituted + 24 UDPglucose ⇌ 24 H+ + Stearoyllipoteichoic acid (n=24), linked, glucose substituted + 24 UDP | cytosol | - | - | -
Stearoyl-lipoteichoic acid synthesis n=24 unlinked D-alanine substituted | 24 D-alanine + 24 ATP + Stearoyllipoteichoic acid (n=24), linked, unsubstituted → 24 AMP + 24 H2O + 24 Diphosphate + Stearoyllipoteichoic acid (n=24), linked, D-alanine substituted | cytosol | - | SAG0374_RS117440 | -
stearoyl-lipoteichoic acid synthesis (n=24), linked, N-acetylglucosamine substituted | Stearoyllipoteichoic acid (n=24), linked, unsubstituted + 24 UDP-N-acetyl-alpha-D-glucosamine(2-) ⇌ 24 H+ + Stearoyllipoteichoic acid (n=24), linked, N-acetyl-D-glucosamine + 24 UDP | cytosol | 2.7.8.- | SAG0374_RS114250 | -
Tetradecanoyl-CoA(myristoyl)-glycerol-3-phosphate O-acyltransferase | Glycerol 3-phosphate + Tetradecanoyl-CoA (n-C14:0CoA) ⇌ 1-tetradecanoyl-sn-glycerol 3-phosphate + CoA | cytosol | - | WP_001021319.1 or (SAG0374_RS114950 and SAG0374_RS115730) | -
DTDP-4-Dehydrorhamnose 3, 5-Epimerase | dTDP-4-dehydro-6-deoxy-alpha-D-glucose(2-) → dTDP-4-dehydro-6-deoxy-L-mannose(2-) | cytosol | 5.1.3.13 | WP_000139163.1 or SAG0374_RS113050 | -
anteisoheptadecanoyl-lipoteichoic acid synthesis (n=24), linked, unsubstituted | 24 CDPglycerol + Diglucosyl-1,2 dianteisoheptadecanoylglycerol ⇌ Anteisoheptadecanoyllipoteichoic acid (n=24), linked, unsubstituted + 24 CMP + 24 H+ | cytosol | 2.7.8.12 | - | -
Anteisoheptadecanoyl-lipoteichoic acid synthesis n=24 linked glucose substituted | Anteisoheptadecanoyllipoteichoic acid (n=24), linked, unsubstituted + 24 UDPglucose ⇌ Anteisoheptadecanoyllipoteichoic acid (n=24), linked, glucose substituted + 24 H+ + 24 UDP | cytosol | - | - | -
Anteisoheptadecanoyl-lipoteichoic acid synthesis n=24 unlinked D-alanine substituted | Anteisoheptadecanoyllipoteichoic acid (n=24), linked, unsubstituted + 24 D-alanine + 24 ATP → Anteisoheptadecanoyllipoteichoic acid (n=24), linked, D-alanine substituted + 24 AMP + 24 H2O + 24 Diphosphate | cytosol | - | SAG0374_RS117440 | -
anteisoheptadecanoyl-lipoteichoic acid synthesis (n=24), linked, N-acetylglucosamine substituted | Anteisoheptadecanoyllipoteichoic acid (n=24), linked, unsubstituted + 24 UDP-N-acetyl-alpha-D-glucosamine(2-) ⇌ Anteisoheptadecanoyllipoteichoic acid (n=24), linked, N-acetyl-D-glucosamine + 24 H+ + 24 UDP | cytosol | 2.7.8.- | SAG0374_RS114250 | -
Myristoyl-lipoteichoic acid synthesis n=24 unlinked D-alanine substituted | 24 D-alanine + 24 ATP + Myristoyllipoteichoic acid (n=24), linked, unsubstituted → 24 AMP + 24 H2O + Myristoyllipoteichoic acid (n=24), linked, D-alanine substituted + 24 Diphosphate | cytosol | - | SAG0374_RS117440 | -
Palmitoyl-lipoteichoic acid synthesis n=24 unlinked D-alanine substituted | 24 D-alanine + 24 ATP + Palmitoyllipoteichoic acid (n=24), linked, unsubstituted → 24 AMP + 24 H2O + Palmitoyllipoteichoic acid (n=24), linked, D-alanine substituted + 24 Diphosphate | cytosol | - | SAG0374_RS117440 | -
Anteisopentadecanoyl-lipoteichoic acid synthesis n=24 unlinked D-alanine substituted | Anteisopentadecanoyllipoteichoic acid (n=24), linked, unsubstituted + 24 D-alanine + 24 ATP → Anteisopentadecanoyllipoteichoic acid (n=24), linked, D-alanine substituted + 24 AMP + 24 H2O + 24 Diphosphate | cytosol | - | SAG0374_RS117440 | -
Isotetradecanoyl-lipoteichoic acid synthesis n=24 unlinked D-alanine substituted | 24 D-alanine + 24 ATP + Isotetradecanoyllipoteichoic acid (n=24), linked, unsubstituted → 24 AMP + 24 H2O + Isotetradecanoyllipoteichoic acid (n=24), linked, D-alanine substituted + 24 Diphosphate | cytosol | - | SAG0374_RS117440 | -
Isopentadecanoyl-lipoteichoic acid synthesis n=24 unlinked D-alanine substituted | 24 D-alanine + 24 ATP + Isopentadecanoyllipoteichoic acid (n=24), linked, unsubstituted → 24 AMP + 24 H2O + Isopentadecanoyllipoteichoic acid (n=24), linked, D-alanine substituted + 24 Diphosphate | cytosol | - | SAG0374_RS117440 | -
Isohexadecanoyl-lipoteichoic acid synthesis n=24 unlinked D-alanine substituted | 24 D-alanine + 24 ATP + Isohexadecanoyllipoteichoic acid (n=24), linked, unsubstituted → 24 AMP + 24 H2O + Isohexadecanoyllipoteichoic acid (n=24), linked, D-alanine substituted + 24 Diphosphate | cytosol | - | SAG0374_RS117440 | -
myristoyl-lipoteichoic acid synthesis (n=24), linked, N-acetylglucosamine substituted | Myristoyllipoteichoic acid (n=24), linked, unsubstituted + 24 UDP-N-acetyl-alpha-D-glucosamine(2-) ⇌ 24 H+ + Myristoyllipoteichoic acid (n=24), linked, N-acetyl-D-glucosamine + 24 UDP | cytosol | 2.7.8.- | SAG0374_RS114250 | -
palmitoyl-lipoteichoic acid synthesis (n=24), linked, N-acetylglucosamine substituted | Palmitoyllipoteichoic acid (n=24), linked, unsubstituted + 24 UDP-N-acetyl-alpha-D-glucosamine(2-) ⇌ 24 H+ + Palmitoyllipoteichoic acid (n=24), linked, N-acetyl-D-glucosamine + 24 UDP | cytosol | 2.7.8.- | SAG0374_RS114250 | -
anteisopentadecanoyl-lipoteichoic acid synthesis (n=24), linked, N-acetylglucosamine substituted | Anteisopentadecanoyllipoteichoic acid (n=24), linked, unsubstituted + 24 UDP-N-acetyl-alpha-D-glucosamine(2-) ⇌ Anteisopentadecanoyllipoteichoic acid (n=24), linked, N-acetyl-D-glucosamine + 24 H+ + 24 UDP | cytosol | 2.7.8.- | SAG0374_RS114250 | -
isotetradecanoyl-lipoteichoic acid synthesis (n=24), linked, N-acetylglucosamine substituted | Isotetradecanoyllipoteichoic acid (n=24), linked, unsubstituted + 24 UDP-N-acetyl-alpha-D-glucosamine(2-) ⇌ 24 H+ + Isotetradecanoyllipoteichoic acid (n=24), linked, N-acetyl-D-glucosamine + 24 UDP | cytosol | 2.7.8.- | SAG0374_RS114250 | -
isopentadecanoyl-lipoteichoic acid synthesis (n=24), linked, N-acetylglucosamine substituted | Isopentadecanoyllipoteichoic acid (n=24), linked, unsubstituted + 24 UDP-N-acetyl-alpha-D-glucosamine(2-) ⇌ 24 H+ + Isopentadecanoyllipoteichoic acid (n=24), linked, N-acetyl-D-glucosamine + 24 UDP | cytosol | 2.7.8.- | SAG0374_RS114250 | -
isohexadecanoyl-lipoteichoic acid synthesis (n=24), linked, N-acetylglucosamine substituted | Isohexadecanoyllipoteichoic acid (n=24), linked, unsubstituted + 24 UDP-N-acetyl-alpha-D-glucosamine(2-) ⇌ 24 H+ + Isohexadecanoyllipoteichoic acid (n=24), linked, N-acetyl-D-glucosamine + 24 UDP | cytosol | 2.7.8.- | SAG0374_RS114250 | -
UDP-N-acetylenolpyruvoylglucosamine reductase | H+ + NADPH + UDP-N-acetyl-3-O-(1-carboxyvinyl)-D-glucosamine → NADP+ + UDP-N-acetylmuramate | cytosol | 1.1.1.158 | murB [WP_000598027.1] or SAG0374_RS117355 | -
UDP-N-acetylmuramoyl-L-alanine synthetase | L-alanine + ATP + UDP-N-acetylmuramate → ADP + H+ + phosphate + UDP-N-acetylmuramoyl-L-alanine | cytosol | 6.3.2.8 | SAG0374_RS119080 | -
UDP-N-acetylmuramoyl-L-alanyl-D-glutamate synthetase | ATP + D-Glutamate + UDP-N-acetylmuramoyl-L-alanine → ADP + H+ + phosphate + UDP-N-acetylmuramoyl-L-alanyl-D-glutamate | cytosol | 6.3.2.9 | SAG0374_RS113205 or WP_000849675.1 | -
UDP-N-acetylmuramoyl-L-alanyl-D-glutamate:L-lysine ligase | ATP + L-lysine + UDP-N-acetylmuramoyl-L-alanyl-D-glutamate ⇌ ADP + H+ + phosphate + UDP-N-acetylmuramoyl-L-alanyl-alpha-D-glutamyl-L-lysine | cytosol | - | QOR44_RS02240 [WP_000412414.1] or SAG0374_RS111660 | -
UDP-N-acetylmuramoyl-L-alanyl-D-glutamyl-meso-2,6-diaminopimelate synthetase | meso-2,6-Diaminoheptanedioate + ATP + UDP-N-acetylmuramoyl-L-alanyl-D-glutamate → ADP + H+ + phosphate + UDP-N-acetylmuramoyl-L-alanyl-D-gamma-glutamyl-meso-2,6-diaminopimelate | cytosol | 6.3.2.13 | - | -
UDP-N-acetylmuramoyl-L-alanyl-D-glutamyl-meso-2,6-diaminopimeloyl-D-alanyl-D-alanine synthetase | D-Alanyl-D-alanine + ATP + UDP-N-acetylmuramoyl-L-alanyl-D-gamma-glutamyl-meso-2,6-diaminopimelate → ADP + H+ + phosphate + UDP-N-acetylmuramoyl-L-alanyl-D-glutamyl-meso-2,6-diaminopimeloyl-D-alanyl-D-alanine | cytosol | 6.3.2.15 | - | -
Undecaprenyl diphosphate synthase | Farnesyl diphosphate + 8 Isopentenyl diphosphate → 8 Diphosphate + Undecaprenyl diphosphate | cytosol | 2.5.1.31 | SAG0374_RS119845 | -

Genes: SAG0374_RS114250, dltC, SAG0374_RS117435, SAG0374_RS117425, SAG0374_RS117440, SAG0374_RS117430, QOR44_RS02240, SAG0374_RS111660, SAG0374_RS112325, mraY, SAG0374_RS115865, WP_000572889.1, 1154965.3.1085_5_4.peg, SAG0374_RS117560, WP_001021319.1, SAG0374_RS114950, SAG0374_RS115730, SAG0374_RS112375, SAG0374_RS114725, SAG0374_RS114690, 1154965.3.610_3.peg, WP_000139163.1, SAG0374_RS113050, QOR44_RS02635, SAG0374_RS113200, SAG0374_RS113205, WP_000849675.1, SAG0374_RS119080, murB, SAG0374_RS117355, SAG0374_RS114260, WP_000905327.1, SAG0374_RS119845